A KEGG organism pathway
Organism: Xanthomonas oryzae pv. oryzicola CFBP7342 (Prokaryotes > Bacteria > other Gammaproteobacteria > Xanthomonas)
The steps and any description are KEGG's general ones. This genome's genes are matched to them by orthology.
Only part of this genome's gene assignments is listed here.

Reactions
  L-Glutamate => 2-Oxoglutarate. L-Glutamate + NAD+ + H2O <=> 2-Oxoglutarate + Ammonia + NADH + H+ (R00243, EC 1.4.1.2). Catalysed by glutamate dehydrogenase: BE73_09325.
  Taurine => 5-L-Glutamyl-taurine. (5-L-Glutamyl)-peptide + Taurine <=> Peptide + 5-L-Glutamyl-taurine (R01687, EC 2.3.2.2). Catalysed by gamma-glutamyltranspeptidase / glutathione hydrolase: BE73_09095.

This pathway is Taurine and hypotaurine metabolism - Xanthomonas oryzae pv. oryzicola CFBP7342.
KEGG pathway xoz00430
Class: Metabolism > Metabolism of other amino acids
